# Microbial metabolism in diverse environments - Lysobacter helvus (part 1 of 2)
KEGG pathway lhx01120
Organism: Lysobacter helvus (Prokaryotes > Bacteria > other Gammaproteobacteria > Lysobacter)
Derived from the reference map by orthology, which does not show that the pathway is active here.
Class: Pathway map

Methylcitrate cycle (module M00982, complete in this genome):
(1) Oxaloacetate + Propanoyl-CoA <=> 2-Methylcitrate. 2-Methylcitrate + CoA <=> Propanoyl-CoA + Oxaloacetate + H2O (R00931, EC 2.3.3.5). Catalysed by 2-methylcitrate synthase: prpC (LYSHEL_04630).
(2) 2-Methylcitrate <=> 2-Methyl-trans-aconitate. Reaction R11263. No gene is listed for this step.
(3) 2-Methyl-trans-aconitate <=> (Z)-But-2-ene-1,2,3-tricarboxylate. Reaction R11264. No gene is listed for this step.
- Alternative to steps 2-3: 2-Methylcitrate <=> (Z)-But-2-ene-1,2,3-tricarboxylate. 2-Methylcitrate <=> (Z)-But-2-ene-1,2,3-tricarboxylate + H2O (R04424, EC 4.2.1.79). Catalysed by 2-methylcitrate dehydratase: prpD (LYSHEL_04570).
(4) (Z)-But-2-ene-1,2,3-tricarboxylate <=> (2S,3R)-3-Hydroxybutane-1,2,3-tricarboxylate. (2S,3R)-3-Hydroxybutane-1,2,3-tricarboxylate <=> (Z)-But-2-ene-1,2,3-tricarboxylate + H2O (R04425, EC 4.2.1.99). Catalysed by aconitate hydratase A / 2-methylisocitrate dehydratase: rpfA (LYSHEL_28700).
(5) (2S,3R)-3-Hydroxybutane-1,2,3-tricarboxylate <=> Succinate. (2S,3R)-3-Hydroxybutane-1,2,3-tricarboxylate <=> Pyruvate + Succinate (R00409, EC 4.1.3.30). Catalysed by isocitrate/methylisocitrate lyase: aceA (LYSHEL_13800); methylisocitrate lyase: prpB (LYSHEL_04650).
(6) Succinate <=> Fumarate. Quinone + Succinate <=> Hydroquinone + Fumarate (R02164, EC 1.3.5.1). Catalysed by succinate dehydrogenase flavoprotein subunit: sdhA (LYSHEL_24770); succinate dehydrogenase iron-sulfur subunit: sdhB (LYSHEL_24780); succinate dehydrogenase cytochrome b subunit: sdhC (LYSHEL_24750); succinate dehydrogenase membrane anchor subunit: sdhD (LYSHEL_24760).
(7) Fumarate <=> (S)-Malate. (S)-Malate <=> Fumarate + H2O (R01082, EC 4.2.1.2). Catalysed by fumarate hydratase, class I: fumB (LYSHEL_24550); fumarate hydratase, class II: fumC (LYSHEL_30350).
(8) (S)-Malate <=> Oxaloacetate. (S)-Malate + NAD+ <=> Oxaloacetate + NADH + H+ (R00342, EC 1.1.1.37). Catalysed by malate dehydrogenase: mdh (LYSHEL_04660).

Entner-Doudoroff pathway, glucose-6P => glyceraldehyde-3P + pyruvate (module M00008, complete in this genome):
(1) beta-D-Glucose 6-phosphate <=> D-Glucono-1,5-lactone 6-phosphate. beta-D-Glucose 6-phosphate + NADP+ <=> D-Glucono-1,5-lactone 6-phosphate + NADPH + H+ (R02736, EC 1.1.1.363, 1.1.1.49). Catalysed by glucose-6-phosphate 1-dehydrogenase: zwf (LYSHEL_22790).
(2) D-Glucono-1,5-lactone 6-phosphate <=> 6-Phospho-D-gluconate. D-Glucono-1,5-lactone 6-phosphate + H2O <=> 6-Phospho-D-gluconate (R02035, EC 3.1.1.31). Catalysed by 6-phosphogluconolactonase: LYSHEL_22800.
(3) 6-Phospho-D-gluconate <=> 2-Dehydro-3-deoxy-6-phospho-D-gluconate. 6-Phospho-D-gluconate <=> 2-Dehydro-3-deoxy-6-phospho-D-gluconate + H2O (R02036, EC 4.2.1.12). Catalysed by phosphogluconate dehydratase: edd (LYSHEL_22810).
(4) 2-Dehydro-3-deoxy-6-phospho-D-gluconate <=> D-Glyceraldehyde 3-phosphate + Pyruvate (R05605, EC 4.1.2.14). Catalysed by 2-dehydro-3-deoxyphosphogluconate aldolase / (4S)-4-hydroxy-2-oxoglutarate aldolase: LYSHEL_22830.

Reductive pentose phosphate cycle (Calvin cycle) (module M00165, partly present):
(1) CO2 + D-Ribulose 1,5-bisphosphate <=> 3-Phospho-D-glycerate. Reaction R00024. No gene is listed for this step.
(2) 3-Phospho-D-glycerate <=> 3-Phospho-D-glyceroyl phosphate. ATP + 3-Phospho-D-glycerate <=> ADP + 3-Phospho-D-glyceroyl phosphate (R01512, EC 2.7.2.3). Catalysed by phosphoglycerate kinase: pgk (LYSHEL_06170).
(3) 3-Phospho-D-glyceroyl phosphate <=> D-Glyceraldehyde 3-phosphate. D-Glyceraldehyde 3-phosphate + Orthophosphate + NAD+ <=> 3-Phospho-D-glyceroyl phosphate + NADH + H+ (R01061, EC 1.2.1.12). Catalysed by glyceraldehyde 3-phosphate dehydrogenase (phosphorylating): gapA (LYSHEL_17510).
(4) D-Glyceraldehyde 3-phosphate <=> Glycerone phosphate (R01015, EC 5.3.1.1). Catalysed by triosephosphate isomerase (TIM): tpiA (LYSHEL_25060).
(5) D-Glyceraldehyde 3-phosphate + Glycerone phosphate <=> D-Fructose 1,6-bisphosphate. D-Fructose 1,6-bisphosphate <=> Glycerone phosphate + D-Glyceraldehyde 3-phosphate (R01068, EC 4.1.2.13). Catalysed by fructose-bisphosphate aldolase, class I: LYSHEL_06120.
(6) D-Fructose 1,6-bisphosphate <=> D-Fructose 6-phosphate. D-Fructose 1,6-bisphosphate + H2O <=> D-Fructose 6-phosphate + Orthophosphate (R00762, EC 3.1.3.11). Catalysed by fructose-1,6-bisphosphatase I: fbp (LYSHEL_12250).
(7) D-Fructose 6-phosphate + D-Glyceraldehyde 3-phosphate <=> D-Erythrose 4-phosphate + D-Xylulose 5-phosphate (R01067, EC 2.2.1.1). Catalysed by transketolase: tktA (LYSHEL_17440).
(8) D-Erythrose 4-phosphate + Glycerone phosphate <=> Sedoheptulose 1,7-bisphosphate. Sedoheptulose 1,7-bisphosphate <=> Glycerone phosphate + D-Erythrose 4-phosphate (R01829, EC 4.1.2.13). Catalysed by fructose-bisphosphate aldolase, class I: LYSHEL_06120.
(9) From the product of step 7: D-Erythrose 4-phosphate + D-Fructose 6-phosphate <=> Sedoheptulose 7-phosphate + D-Glyceraldehyde 3-phosphate. Reaction R08575. No gene is listed for this step.
(10) From the product of step 8: Sedoheptulose 1,7-bisphosphate <=> Sedoheptulose 7-phosphate. Reaction R01845. No gene is listed for this step.
(11) Sedoheptulose 7-phosphate + D-Glyceraldehyde 3-phosphate <=> D-Ribose 5-phosphate + D-Xylulose 5-phosphate (R01641, EC 2.2.1.1). Catalysed by transketolase: tktA.
(12) D-Ribose 5-phosphate <=> D-Ribulose 5-phosphate (R01056, EC 5.3.1.6). Catalysed by ribose 5-phosphate isomerase A: rpiA (LYSHEL_17070).
(13) From the product of step 11: D-Xylulose 5-phosphate <=> D-Ribulose 5-phosphate. D-Ribulose 5-phosphate <=> D-Xylulose 5-phosphate (R01529, EC 5.1.3.1). Catalysed by ribulose-phosphate 3-epimerase: rpe (LYSHEL_09140).
(14) D-Ribulose 5-phosphate <=> D-Ribulose 1,5-bisphosphate. Reaction R01523. No gene is listed for this step.

Pentose phosphate pathway (Pentose phosphate cycle) (module M00004, partly present):
(1) beta-D-Glucose 6-phosphate <=> D-Glucono-1,5-lactone 6-phosphate. Reaction R02736 (zwf), as in step 1 of module M00008. Alternatively: beta-D-Glucose 6-phosphate + NAD+ <=> D-Glucono-1,5-lactone 6-phosphate + NADH + H+ (R10907, EC 1.1.1.363). Catalysed by glucose-6-phosphate 1-dehydrogenase: zwf.
(2) D-Glucono-1,5-lactone 6-phosphate <=> 6-Phospho-D-gluconate. Reaction R02035 (LYSHEL_22800), as in step 2 of module M00008.
(3) 6-Phospho-D-gluconate <=> D-Ribulose 5-phosphate. Reaction R01528 or R10221. No gene is listed for this step.
(4) D-Ribulose 5-phosphate <=> D-Xylulose 5-phosphate. Reaction R01529 (rpe), as in step 13 of module M00165.
(5) From the product of step 3: D-Ribulose 5-phosphate <=> D-Ribose 5-phosphate. Reaction R01056 (rpiA), as in step 12 of module M00165.
(6) D-Ribose 5-phosphate + D-Xylulose 5-phosphate <=> Sedoheptulose 7-phosphate + D-Glyceraldehyde 3-phosphate. Reaction R01641 (tktA), as in step 11 of module M00165.
(7) Sedoheptulose 7-phosphate + D-Glyceraldehyde 3-phosphate <=> D-Erythrose 4-phosphate + D-Fructose 6-phosphate. Reaction R08575. No gene is listed for this step.
(8) D-Erythrose 4-phosphate + D-Xylulose 5-phosphate <=> D-Fructose 6-phosphate + D-Glyceraldehyde 3-phosphate. Reaction R01067 (tktA), as in step 7 of module M00165.
(9) D-Fructose 6-phosphate <=> alpha-D-Glucose 6-phosphate. alpha-D-Glucose 6-phosphate <=> D-Fructose 6-phosphate (R13199, EC 5.3.1.9). Catalysed by glucose-6-phosphate isomerase: pgi (LYSHEL_23910).
(10) alpha-D-Glucose 6-phosphate <=> beta-D-Glucose 6-phosphate (R02739, EC 5.3.1.9). Catalysed by glucose-6-phosphate isomerase: pgi.

Reductive citrate cycle (Arnon-Buchanan cycle) (module M00173, partly present):
(1) Acetyl-CoA <=> Pyruvate. Reaction R01196 or R10866. No gene is listed for this step.
(2) Pyruvate <=> Phosphoenolpyruvate. ATP + Pyruvate + H2O <=> AMP + Phosphoenolpyruvate + Orthophosphate (R00199, EC 2.7.9.2). Catalysed by pyruvate, water dikinase: ppsA (LYSHEL_28330).
(3) Phosphoenolpyruvate <=> Oxaloacetate. Reaction R00345. No gene is listed for this step.
(4) Oxaloacetate <=> (S)-Malate. Reaction R00342 (mdh), as in step 8 of module M00982.
(5) (S)-Malate <=> Fumarate. Reaction R01082 (fumB, fumC), as in step 7 of module M00982.
(6) Fumarate <=> Succinate. Reaction R02164 (sdhA, sdhB, sdhC, sdhD), as in step 6 of module M00982.
(7) Succinate <=> Succinyl-CoA. ATP + Succinate + CoA <=> ADP + Orthophosphate + Succinyl-CoA (R00405, EC 6.2.1.5). Catalysed by succinyl-CoA synthetase alpha subunit: sucD (LYSHEL_07600); succinyl-CoA synthetase beta subunit: sucC (LYSHEL_07610).
(8) Succinyl-CoA <=> 2-Oxoglutarate. Reaction R01197. No gene is listed for this step.
(9) 2-Oxoglutarate <=> Isocitrate. Isocitrate + NADP+ <=> 2-Oxoglutarate + CO2 + NADPH + H+ (R00267, EC 1.1.1.42). Catalysed by isocitrate dehydrogenase: icd_2 (LYSHEL_12620).
(10) Isocitrate <=> cis-Aconitate. Isocitrate <=> cis-Aconitate + H2O (R01900, EC 4.2.1.3). Catalysed by aconitate hydratase: rpfA.
(11) cis-Aconitate <=> Citrate. Citrate <=> cis-Aconitate + H2O (R01325, EC 4.2.1.3). Catalysed by aconitate hydratase: rpfA.
(12) Citrate <=> (3S)-Citryl-CoA. Reaction R01322. No gene is listed for this step.
(13) (3S)-Citryl-CoA <=> Oxaloacetate + Acetyl-CoA. Reaction R00354. No gene is listed for this step.

Further reactions:
- Acetyl-CoA <=> Malonyl-CoA. ATP + Acetyl-CoA + HCO3- <=> ADP + Orthophosphate + Malonyl-CoA (R00742, EC 6.4.1.2). Catalysed by acetyl-CoA carboxylase, biotin carboxylase subunit: accC_2 (LYSHEL_16480); acetyl-CoA carboxylase carboxyl transferase subunit alpha: accA (LYSHEL_21160); acetyl-CoA carboxylase carboxyl transferase subunit beta: accD_2 (LYSHEL_24250); acetyl-CoA carboxylase biotin carboxyl carrier protein: bccP (LYSHEL_16490).
- 3-Hydroxypropionyl-CoA <=> Propenoyl-CoA. 3-Hydroxypropionyl-CoA <=> Propenoyl-CoA + H2O (R03045, EC 4.2.1.17). Catalysed by 3-hydroxyacyl-CoA dehydrogenase / enoyl-CoA hydratase / 3-hydroxybutyryl-CoA epimerase: fadB_1 (LYSHEL_02240).
- Propenoyl-CoA <=> Propanoyl-CoA. Propanoyl-CoA + NADP+ <=> Propenoyl-CoA + NADPH + H+ (R00919, EC 1.3.1.-). Catalysed by acrylyl-CoA reductase (NADPH): LYSHEL_30450.
- Crotonoyl-CoA <=> (S)-3-Hydroxybutanoyl-CoA. (S)-3-Hydroxybutanoyl-CoA <=> Crotonoyl-CoA + H2O (R03026, EC 4.2.1.17). Catalysed by 3-hydroxyacyl-CoA dehydrogenase / enoyl-CoA hydratase / 3-hydroxybutyryl-CoA epimerase: fadB_1.
- (S)-3-Hydroxybutanoyl-CoA <=> Acetoacetyl-CoA. (S)-3-Hydroxybutanoyl-CoA + NAD+ <=> Acetoacetyl-CoA + NADH + H+ (R01975, EC 1.1.1.35). Catalysed by 3-hydroxyacyl-CoA dehydrogenase / enoyl-CoA hydratase / 3-hydroxybutyryl-CoA epimerase: fadB_1; 3-hydroxyacyl-CoA dehydrogenase: fadB_2 (LYSHEL_28090).
- Acetoacetyl-CoA <=> Acetyl-CoA. 2 Acetyl-CoA <=> CoA + Acetoacetyl-CoA (R00238, EC 2.3.1.16, 2.3.1.9). Catalysed by acetyl-CoA C-acetyltransferase: atoB (LYSHEL_00790), yfcY (LYSHEL_13090); acetyl-CoA acyltransferase: fadA (LYSHEL_28080).
- 2-Hydroxymuconate semialdehyde <=> 2-Hydroxymuconate. 2-Hydroxymuconate semialdehyde + NAD+ + H2O <=> 2-Hydroxymuconate + NADH + H+ (R02762, EC 1.2.1.85). Catalysed by aminomuconate-semialdehyde/2-hydroxymuconate-6-semialdehyde dehydrogenase: hpaE (LYSHEL_29980).
- 2-Hydroxy-5-methyl-cis,cis-muconic semialdehyde <=> 2-Hydroxy-5-methyl-cis,cis-muconate. 2-Hydroxy-5-methyl-cis,cis-muconic semialdehyde + NAD+ + H2O <=> 2-Hydroxy-5-methyl-cis,cis-muconate + NADH + H+ (R05353, EC 1.2.1.85). Catalysed by aminomuconate-semialdehyde/2-hydroxymuconate-6-semialdehyde dehydrogenase: hpaE.
- Acetoacetyl-CoA <=> (R)-3-Hydroxybutanoyl-CoA. (R)-3-Hydroxybutanoyl-CoA + NADP+ <=> Acetoacetyl-CoA + NADPH + H+ (R01977, EC 1.1.1.36). Catalysed by acetoacetyl-CoA reductase: phbB (LYSHEL_01460), phbB-1 (LYSHEL_01480).
- Oxaloacetate + Acetyl-CoA <=> Citrate. Citrate + CoA <=> Acetyl-CoA + H2O + Oxaloacetate (R00351, EC 2.3.3.1, 2.3.3.5). Catalysed by citrate synthase: gltA (LYSHEL_17290); 2-methylcitrate synthase: prpC.
- Isocitrate <=> Oxalosuccinate. Isocitrate + NADP+ <=> Oxalosuccinate + NADPH + H+ (R01899, EC 1.1.1.42). Catalysed by isocitrate dehydrogenase: icd_2.
- Oxalosuccinate <=> 2-Oxoglutarate. Oxalosuccinate <=> 2-Oxoglutarate + CO2 (R00268, EC 1.1.1.42). Catalysed by isocitrate dehydrogenase: icd_2.
- 5-Oxopentanoate <=> Glutarate. 5-Oxopentanoate + NAD+ + H2O <=> Glutarate + NADH + H+ (R02401, EC 1.2.1.20). Catalysed by succinate-semialdehyde dehydrogenase / glutarate-semialdehyde dehydrogenase: gabD (LYSHEL_21700).
- Glutaryl-CoA <=> Crotonoyl-CoA. Glutaryl-CoA + Electron-transferring flavoprotein <=> Crotonoyl-CoA + Reduced electron-transferring flavoprotein + CO2 (R02488, EC 1.3.8.6). Catalysed by glutaryl-CoA dehydrogenase: gcdH (LYSHEL_24680).
- L-2-Aminoadipate 6-semialdehyde <=> L-2-Aminoadipate (R13037). Catalysed by L-aminoadipate-semialdehyde dehydrogenase: LYSHEL_23770.
- Glycine <=> L-Serine. 5,10-Methylenetetrahydrofolate + Glycine + H2O <=> Tetrahydrofolate + L-Serine (R00945, EC 2.1.2.1). Catalysed by glycine hydroxymethyltransferase: glyA (LYSHEL_08200).
- 2-Phospho-D-glycerate <=> Phosphoenolpyruvate. 2-Phospho-D-glycerate <=> Phosphoenolpyruvate + H2O (R00658, EC 4.2.1.11). Catalysed by enolase 1/2/3: eno (LYSHEL_03750).
- trans-Cinnamate <=> cis-3-(3-Carboxyethenyl)-3,5-cyclohexadiene-1,2-diol. trans-Cinnamate + Oxygen + NADH + H+ <=> cis-3-(3-Carboxyethenyl)-3,5-cyclohexadiene-1,2-diol + NAD+ (R06783, EC 1.14.12.19). Catalysed by 3-phenylpropionate/trans-cinnamate dioxygenase ferredoxin component: bedB (LYSHEL_18840).
- 5-Carboxy-2-pentenoyl-CoA <=> (3S)-3-Hydroxyadipyl-CoA. 5-Carboxy-2-pentenoyl-CoA + H2O <=> (3S)-3-Hydroxyadipyl-CoA (R06942, EC 4.2.1.17). Catalysed by 3-hydroxyacyl-CoA dehydrogenase / enoyl-CoA hydratase / 3-hydroxybutyryl-CoA epimerase: fadB_1.
- (3S)-3-Hydroxyadipyl-CoA <=> 3-Oxoadipyl-CoA. (3S)-3-Hydroxyadipyl-CoA + NAD+ <=> 3-Oxoadipyl-CoA + NADH + H+ (R06941, EC 1.1.1.35). Catalysed by 3-hydroxyacyl-CoA dehydrogenase / enoyl-CoA hydratase / 3-hydroxybutyryl-CoA epimerase: fadB_1.
- 3-Oxoadipyl-CoA <=> Succinyl-CoA. Succinyl-CoA + Acetyl-CoA <=> CoA + 3-Oxoadipyl-CoA (R00829, EC 2.3.1.16). Catalysed by acetyl-CoA acyltransferase: fadA.
- Acetate <=> Acetyl-CoA. ATP + Acetate + CoA <=> AMP + Diphosphate + Acetyl-CoA (R00235, EC 6.2.1.1). Catalysed by acetyl-CoA synthetase: acsA (LYSHEL_11880).
- 10-Formyltetrahydrofolate <=> 5,10-Methenyltetrahydrofolate. 5,10-Methenyltetrahydrofolate + H2O <=> 10-Formyltetrahydrofolate + H+ (R01655, EC 3.5.4.9). Catalysed by methylenetetrahydrofolate dehydrogenase (NADP+) / methenyltetrahydrofolate cyclohydrolase: folD (LYSHEL_28250).
- 5,10-Methenyltetrahydrofolate <=> 5,10-Methylenetetrahydrofolate. 5,10-Methylenetetrahydrofolate + NADP+ <=> 5,10-Methenyltetrahydrofolate + NADPH (R01220, EC 1.5.1.5). Catalysed by methylenetetrahydrofolate dehydrogenase (NADP+) / methenyltetrahydrofolate cyclohydrolase: folD.
- 5,10-Methylenetetrahydrofolate <=> 5-Methyltetrahydrofolate. 5-Methyltetrahydrofolate + NAD+ <=> 5,10-Methylenetetrahydrofolate + NADH + H+ (R07168, EC 1.5.1.54). Catalysed by methylenetetrahydrofolate reductase (NADH): metF (LYSHEL_17780).
- (2R)-3-Sulfolactate <=> 3-Sulfopyruvate. (2R)-3-Sulfolactate + NAD+ <=> 3-Sulfopyruvate + NADH + H+ (R07136, EC 1.1.1.37). Catalysed by malate dehydrogenase: mdh.
- L-Aspartate <=> 4-Phospho-L-aspartate. ATP + L-Aspartate <=> ADP + 4-Phospho-L-aspartate (R00480, EC 2.7.2.4). Catalysed by bifunctional diaminopimelate decarboxylase / aspartate kinase: lysA (LYSHEL_19030).
- 4-Phospho-L-aspartate <=> L-Aspartate 4-semialdehyde. L-Aspartate 4-semialdehyde + Orthophosphate + NADP+ <=> 4-Phospho-L-aspartate + NADPH + H+ (R02291, EC 1.2.1.11). Catalysed by aspartate-semialdehyde dehydrogenase: asd (LYSHEL_24180).
- D-Fructose 6-phosphate <=> D-Fructose 1,6-bisphosphate. ATP + D-Fructose 6-phosphate <=> ADP + D-Fructose 1,6-bisphosphate (R00756, EC 2.7.1.11). Catalysed by ATP-dependent phosphofructokinase / diphosphate-dependent phosphofructokinase: pfkA (LYSHEL_16910).
- (S)-Malate <=> Pyruvate + CO2. (S)-Malate + NADP+ <=> Pyruvate + CO2 + NADPH + H+ (R00216, EC 1.1.1.40). Catalysed by malate dehydrogenase (oxaloacetate-decarboxylating)(NADP+): maeB (LYSHEL_14770).
- Sulfate <=> Adenylyl sulfate. ATP + Sulfate <=> Diphosphate + Adenylyl sulfate (R00529, EC 2.7.7.4). Catalysed by bifunctional enzyme CysN/CysC: nodQ (LYSHEL_18760); sulfate adenylyltransferase subunit 2: cysD (LYSHEL_18750).
- Adenylyl sulfate <=> 3'-Phosphoadenylyl sulfate. ATP + Adenylyl sulfate <=> ADP + 3'-Phosphoadenylyl sulfate (R00509, EC 2.7.1.25). Catalysed by bifunctional enzyme CysN/CysC: nodQ.
- 3-(Methylthio)propanoyl-CoA <=> 3-(Methylthio)acryloyl-CoA. 3-(Methylthio)propanoyl-CoA + Acceptor <=> 3-(Methylthio)acryloyl-CoA + Reduced acceptor (R11130, EC 1.3.99.41). Catalysed by 3-(methylsulfanyl)propanoyl-CoA dehydrogenase: LYSHEL_19270.
- Nitrite <=> Nitric oxide. Nitric oxide + H2O + Ferricytochrome c <=> Nitrite + Ferrocytochrome c + H+ (R00783, EC 1.7.2.1). Catalysed by nitrite reductase (NO-forming): LYSHEL_07210.
- Nitrite <=> Nitric oxide. Nitric oxide + H2O + Oxidized azurin <=> Nitrite + Reduced azurin + H+ (R00785, EC 1.7.2.1). Catalysed by nitrite reductase (NO-forming): LYSHEL_07210.
- Nitric oxide <=> Nitrous oxide. 2 Nitric oxide + 2 Ferrocytochrome c + 2 H+ <=> Nitrous oxide + 2 Ferricytochrome c + H2O (R00294, EC 1.7.2.5). Catalysed by nitric oxide reductase subunit B: LYSHEL_07270.
- Fumarate + Acetoacetate <=> 4-Fumarylacetoacetate. Acetoacetate + Fumarate <=> 4-Fumarylacetoacetate + H2O (R01364, EC 3.7.1.2). Catalysed by fumarylacetoacetate (FAA) hydrolase: uptA (LYSHEL_08910).
- (S)-Malate <=> Glyoxylate. (S)-Malate + CoA <=> Acetyl-CoA + H2O + Glyoxylate (R00472, EC 2.3.3.9). Catalysed by malate synthase: mls (LYSHEL_13790).
- Pyruvate <=> Phosphoenolpyruvate. ATP + Pyruvate <=> ADP + Phosphoenolpyruvate (R00200, EC 2.7.1.40). Catalysed by pyruvate kinase: pykA (LYSHEL_06150).
- Pyruvate <=> Acetyl-CoA. Pyruvate + CoA + NAD+ <=> Acetyl-CoA + CO2 + NADH + H+ (R00209, EC 1.2.1.104). Catalysed by pyruvate dehydrogenase E1 component: aceE (LYSHEL_14830); dihydrolipoyl dehydrogenase: lpdA (LYSHEL_15800), ldp (LYSHEL_30420); pyruvate dehydrogenase E2 component (dihydrolipoyllysine-residue acetyltransferase): phdB (LYSHEL_15790).
- Succinate semialdehyde <=> Succinate. Succinate semialdehyde + NAD+ + H2O <=> Succinate + NADH + H+ (R00713, EC 1.2.1.16). Catalysed by succinate-semialdehyde dehydrogenase / glutarate-semialdehyde dehydrogenase: gabD.
- Succinate semialdehyde <=> Succinate. Succinate semialdehyde + NADP+ + H2O <=> Succinate + NADPH + H+ (R00714, EC 1.2.1.16, 1.2.1.79). Catalysed by succinate-semialdehyde dehydrogenase / glutarate-semialdehyde dehydrogenase: gabD.
- Oxaloacetate <=> Phosphoenolpyruvate. GTP + Oxaloacetate <=> GDP + Phosphoenolpyruvate + CO2 (R00431, EC 4.1.1.32). Catalysed by phosphoenolpyruvate carboxykinase (GTP): pckG (LYSHEL_18060).
- Oxaloacetate <=> Phosphoenolpyruvate. ITP + Oxaloacetate <=> IDP + Phosphoenolpyruvate + CO2 (R00726, EC 4.1.1.32). Catalysed by phosphoenolpyruvate carboxykinase (GTP): pckG.
- L-Glutamate <=> 2-Oxoglutarate. L-Glutamate + NAD+ + H2O <=> 2-Oxoglutarate + Ammonia + NADH + H+ (R00243, EC 1.4.1.2). Catalysed by glutamate dehydrogenase: LYSHEL_30200.
